De Novo Triacylglycerol Biosynthesis TG(8:0/19:0/i-12:0) (SMP0102876, PW103916)

Organism: Mus musculus
Category: Metabolic
Propagated by homology from PW038195

Description
A triglyceride (TG, triacylglycerol, TAG, or triacylglyceride) is an ester derived from glycerol and three fatty acids. Triglycerides are the main constituents of body fat in humans and other animals, as well as vegetable fat. They are also present in the blood to enable the bidirectional transference of adipose fat and blood glucose from the liver, and are a major component of human skin oils (Wikipedia). De novo biosynthesis of triglycerides is also known as the phosphatidic acid pathway, and it is mainly associated with the liver and adipose tissue. All membrane-localized enzymes are coloured dark green in the image. First, dihydroxyacetone phosphate (or glycerone phosphate) from glycolysis is used by the cytosolic enzyme glycerol-3-phosphate dehydrogenase [NAD(+)] to synthesize sn-glycerol 3-phosphate. Second, the mitochondrial outer membrane enzyme glycerol-3-phosphate acyltransferase esterifies an acyl-group to the sn-1 position of sn-glycerol 3-phosphate to form 1-acyl-sn-glycerol 3-phosphate (lysophosphatidic acid or LPA). The next three steps are localized to the endoplasmic reticulum membrane. The enzyme 1-acyl-sn-glycerol-3-phosphate acyltransferase converts LPA into phosphatidic acid (1,2-diacyl-sn-glycerol 3-phosphate) by esterifying an acyl-group to the sn-2 position of the glycerol backbone. Next, magnesium-dependent phosphatidate phosphatase catalyzes the conversion of phosphatidic acid into diacylglycerol. Last, the enzyme diacylglycerol O-acyltransferase synthesizes triacylglycerol from diacylglycerol and a fatty acyl-CoA.

Steps
1. NADH + Dihydroxyacetone phosphate + Hydrogen Ion => NAD + Glycerol 3-phosphate; catalyst: Glycerol-3-phosphate dehydrogenase [NAD(+)], cytoplasmic (Gpd1)
2. Octanoyl-CoA + Glycerol 3-phosphate => Coenzyme A + LPA(8:0/0:0); catalyst: Glycerol-3-phosphate acyltransferase 1, mitochondrial (Gpam)
3. Transport: LPA(8:0/0:0) [Mitochondrial Outer Membrane] => LPA(8:0/0:0) [Endoplasmic Reticulum Membrane]
4. LPA(8:0/0:0) + Nonadecanoyl-CoA => Coenzyme A + PA(8:0/19:0); catalyst: 1-acyl-sn-glycerol-3-phosphate acyltransferase beta (Agpat2)
5. Water + PA(8:0/19:0) => DG(8:0/19:0/0:0) + Phosphate; catalyst: Phosphatidate phosphatase LPIN1 (Lpin1)
6. Isododecanoyl-CoA + DG(8:0/19:0/0:0) => TG(8:0/19:0/i-12:0) + Coenzyme A; catalyst: Diacylglycerol O-acyltransferase 1 (Dgat1)

Linked pathways
Glycolysis via Dihydroxyacetone phosphate

Proteins
Diacylglycerol O-acyltransferase 1 (Dgat1, Q9Z2A7); Glycerol-3-phosphate acyltransferase 1, mitochondrial (Gpam, Q61586); Phosphatidate phosphatase LPIN1 (Lpin1, Q91ZP3); 1-acyl-sn-glycerol-3-phosphate acyltransferase beta (Agpat2, Q8K3K7); Glycerol-3-phosphate dehydrogenase [NAD(+)], cytoplasmic (Gpd1, P13707)

Metabolites
Coenzyme A; DG(8:0/19:0/0:0); Dihydroxyacetone phosphate; Glycerol 3-phosphate; Hydrogen Ion; Isododecanoyl-CoA; LPA(8:0/0:0); NAD; NADH; Nonadecanoyl-CoA; Octanoyl-CoA; PA(8:0/19:0); Phosphate; TG(8:0/19:0/i-12:0); Water

References
PMID 8944226